A KEGG organism pathway
Organism: Alicyclobacillus acidocaldarius subsp. acidocaldarius Tc-4-1 (Prokaryotes > Bacteria > Bacilli > Alicyclobacillus)
Derived from the reference map by orthology, which does not show that the pathway is active here.

## Interactions and regulation (reference wiring, genes placed by orthology)
  cheA activates cheY and cheB by phosphorylation.
  cheB activates and inhibits mcp group (mcp, hemAT, TC41_0148 [mcp], TC41_2587 [mcp], TC41_2258 [mcp]) by demethylation.
  mcp group activates the complex of cheW/TC41_0147 [cheW] + cheA.
  cheY acts indirectly on the complex of fliNY + fliM + fliG.
  cheY dissociates from cheC.
  cheC binds cheD.
  cheD activates mcp group.
  The complex of fliNY + fliM + fliG acts indirectly on the complex of motA + motB.
  cheR activates and inhibits mcp group by methylation.
  TC41_0144 [cheX] inhibits cheY by dephosphorylation.
  fliNY inhibits cheY by dephosphorylation.
  D-Ribose activates rbsB.

## Genes
  mcp (TC41_0142): methyl-accepting chemotaxis sensory transducer [K03406]
  TC41_0148: methyl-accepting chemotaxis sensory transducer [K03406]
  TC41_2587: putative methyl-accepting chemotaxis sensory transducer [K03406]
  mcp (TC41_2705): methyl-accepting chemotaxis sensory transducer [K03406]
  TC41_2258: methyl-accepting chemotaxis sensory transducer [K03406]
  hemAT (TC41_0145): methyl-accepting chemotaxis sensory transducer [K03406]
  rbsB (TC41_0680): periplasmic binding protein/LacI transcriptional regulator [K10439]
  rbsB (TC41_2553): putative sugar ABC transporter periplasmic protein [K10439]
  cheA (TC41_0146): CheA signal transduction histidine kinase [K03407; EC 2.7.13.3]
  cheA (TC41_1351): CheA signal transduction histidine kinase [K03407; EC 2.7.13.3]
  TC41_0147: CheW protein [K03408]
  cheW (TC41_1352): CheW protein [K03408]
  cheY (TC41_0143): response regulator receiver protein [K03413]
  cheY (TC41_1341): response regulator receiver protein [K03413]
  cheC (TC41_1353): CheC, inhibitor of MCP methylation [K03410]
  TC41_0144: CheC domain protein [K03409]
  cheB (TC41_1350): CheB methylesterase [K03412; EC 3.1.1.61, 3.5.1.44]
  cheD (TC41_1354): CheD [K03411; EC 3.5.1.44]
  cheR (TC41_1585): MCP methyltransferase, CheR-type [K00575; EC 2.1.1.80]
  fliG (TC41_1326): flagellar motor switch protein FliG [K02410]
  fliM (TC41_1339): flagellar motor switch protein FliM [K02416]
  fliNY (TC41_1340): CheC, inhibitor of MCP methylation / FliN fusion protein [K02417]
  motA (TC41_0536): MotA/TolQ/ExbB proton channel [K02556]
  motB (TC41_0537): OmpA/MotB domain protein [K02557]

Name of this pathway: Bacterial chemotaxis - Alicyclobacillus acidocaldarius subsp. acidocaldarius Tc-4-1
KEGG pathway aad02030
Class: Cellular Processes > Cell motility
